AGORA2 Campylobacter coli LMG 23341, a genome-scale metabolic model of Campylobacter coli LMG 23341: subsystems with one or two reactions

Benzoate degradation
1. 4-oxalocrotonate tautomerase (2HMCOXT), EC 5.3.2.6
   2-Hydroxymuconate <-> 4-Oxalocrotonate  (cytosol)
   Genes: CCO77_RS07750
2. 4-carboxymuconolactone decarboxylase (CMLDC), EC 4.1.1.44
   2-Carboxy-2,5-dihydro-5-oxofuran-2-acetate + H+ -> 5-Oxo-4,5-dihydrofuran-2-acetate + CO2  (cytosol)
   Genes: WP_002831870.1

Butanoate metabolism
1. 2-hydroxyglutarate dehydrogenase (2HYDOGDH), EC 1.1.99.2
   2-Oxoglutarate + H+ + NADH <-> 2-hydroxyglutarate + NAD+  (cytosol)
   Genes: serA [WP_002781748.1]

Aminobenzoate degradation
1. 4 hydroxybenzoate carboxy lyase phenol forming (4HBZCL)
   4-hydroxybenzoate + H+ <-> CO2 + Phenol  (cytosol)
   Genes: FOC43_RS02045 [WP_002780656.1] or WP_002831969.1 or CCO77_RS01675
2. Acylamide aminohydrolase (BZAMAH), EC 3.5.1.4
   Benzamide + H2O -> benzoate + Ammonium  (cytosol)
   Genes: CCO77_RS04510 or CCO77_RS02525

Plant polysaccharide degradation
1. UDP-apiose:apigenin 7-O-beta-D-glucoside 2-O-beta-D-apiofuranosyltransferase (ABGAFT)
   Apigenin 7-O-beta-D-glucoside + UDP-apiose <-> Apigenin 7-O-[beta-D-apiosyl-(1->2)-beta-D-glucoside] + H+ + UDP  (cytosol)
   Genes: CCO77_RS00500

Steroid metabolism
1. Acetyl-CoA:cortisol O-acetyltransferase (ACCOACORAT)
   Acetyl-CoA + cortisol <-> CoA + Hydrocortisone acetate  (cytosol)
   Genes: cysE [WP_002780061.1]

Fatty acid oxidation
1. Acetyl Coenzyme A Acp Transacylase (ACOATA), EC 2.3.1.38
   acyl carrier protein + Acetyl-CoA <-> Acetyl-ACP + CoA  (cytosol)
   Genes: CCO77_RS01870 and (CCO77_RS05975 or CCO77_RS07410)
2. Palmitoyl-CoA:retinol O-acyltransferase (PCOAAT)
   O2 + Palmitoyl-CoA (n-C16:0CoA) + All-trans-Retinol -> Retinyl Palmitate + CoA + H2O  (cytosol)
   Genes: WP_002784232.1 or CCO77_RS05105

Nucleotide salvage pathway
1. Adenine Phosphoribosyltransferase (ADPT), EC 2.4.2.7, 2.4.2.8
   Adenine + 5-Phospho-alpha-D-ribose 1-diphosphate -> AMP + Diphosphate  (cytosol)
   Genes: apt [WP_002779611.1] or CCO77_RS03030
2. uracil phosphoribosyltransferase (UPPRT), EC 2.4.2.9
   5-Phospho-alpha-D-ribose 1-diphosphate + uracil -> Diphosphate + UMP  (cytosol)
   Genes: (CCO77_RS05900 or WP_002831283.1) and unknown gene

Transport, extracellular
1. Benzamide diffusion extracellular to periplasm (BZAMtex)
   Benzamide [extracellular space] <-> Benzamide [periplasm]

C5-branched dibasic acid metabolism
1. (3S)-citryl-CoA oxaloacetate-lyase (acetyl-CoA-forming) (CCOAOAAL)
   (3S)-Citryl-CoA <-> Acetyl-CoA + H+ + Oxaloacetate  (cytosol)
   Genes: CCO77_RS03110 or WP_002832781.1

Toluene degradation
1. 4-Carboxymethyl-4-methylbut-2-en-1,4-olide methylmutase (CMMBMM)
   4-Methylmuconolactone <-> 3-Methylmuconolactone  (cytosol)
   Genes: purE [WP_002776481.1]

Squalene and cholesterol synthesis
1. Diphosphomevalonate Decarboxylase, Cytosol (DPMVDc)
   (R)-5-Diphosphomevalonate + ATP -> ADP + CO2 + Isopentenyl diphosphate + phosphate  (cytosol)
   Genes: hemE [WP_002789869.1]
2. (2E,6E)-farnesyl-diphosphate diphosphate-lyase(alpha-farnesene-forming) (FDPDPL)
   Farnesyl diphosphate <-> alpha-Farnesene + Diphosphate  (cytosol)
   Genes: aroC [WP_002778875.1] or CCO77_RS06640

tRNA Charging
1. glutamyl-tRNA reductase (GLUTRR), EC 1.2.1.70
   L-Glutamyl-tRNA(Glu) + H+ + NADPH -> L-Glutamate 1-semialdehyde + NADP+ + tRNA (Glu)  (cytosol)
   Genes: CCO77_RS02190 or WP_002776103.1
2. Glutamyl-tRNA synthetase (GLUTRS), EC 6.1.1.17
   ATP + L-glutamate + tRNA (Glu) -> AMP + L-Glutamyl-tRNA(Glu) + Diphosphate  (cytosol)
   Genes: CCO77_RS05910

Geraniol degradation
1. geranoyl-CoA:carbon-dioxide ligase (ADP-forming) (GNLCOSL)
   ATP + cis-Geranyl-CoA + Bicarbonate <-> ADP + H+ + Isohexenyl-glutaconyl-CoA + phosphate  (cytosol)
   Genes: CCO77_RS04410
2. geranial:NAD+ oxidoreductase (GRNLOR)
   H2O + NAD+ + trans-Citral <-> Geranic acid + 2 H+ + NADH  (cytosol)
   Genes: CCO77_RS08165 or WP_002804984.1

Taurine and hypotaurine metabolism
1. 3-Sulfoalanine Carboxy-Lyase (LCYSTCBOXL), EC 4.1.1.15, 4.1.1.29
   L-cysteate(1-) + H+ -> CO2 + Taurine  (cytosol)
   Genes: speA [WP_002776646.1] or CCO77_RS00385
2. L-arginine:taurine amidinotransferase (TAUAT)
   L-arginine + Taurine <-> Ornithine + Taurocyamine  (cytosol)
   Genes: CCO77_RS07655 or FOC43_RS06105 [WP_002778066.1]

Ascorbate and aldarate metabolism
1. L-Gulono-1,4-lactone lactonohydrolase (LGCN14LACH)
   L-gulono-1,4-lactone + H2O <-> L-gulonate + H+  (cytosol)
   Genes: pth [WP_002778160.1]

Histone phosphorylation
1. [Protein]-L-serine epimerase (LSERE)
   Protein serine <-> [Protein]-D-serine  (cytosol)
   Genes: CCO77_RS06730 or murI [WP_002778852.1]
2. ATP:protein-L-histidine N(pi)-phosphotransferase (PHPT)
   ATP + Protein histidine -> ADP + H+ + Protein N-pros-phosphohistidine  (cytosol)
   Genes: FOC43_RS04170 [WP_002781587.1] or CCO77_RS05110

Nicotine degradation
1. Methylitaconate delta2-delta3-isomerase (MACNTDI)
   Methylitaconate <-> 2,3-Dimethylmaleate  (cytosol)
   Genes: WP_002831752.1

Limonene and pinene degradation
1. cis-2-Methyl-5-isopropylhexa-2,5-dienal dehydrogenase (MIPHDDH)
   cis-2-Methyl-5-isopropylhexa-2,5-dienal + H2O + NAD+ <-> cis-2-Methyl-5-isopropylhexa-2,5-dienoic acid + 2 H+ + NADH  (cytosol)
   Genes: CCO77_RS08165 or WP_002804984.1
2. trans-2-Methyl-5-isopropylhexa-2,5-dienal dehydrogenase (TMIPHDH)
   H2O + NAD+ + trans-2-Methyl-5-isopropylhexa-2,5-dienal <-> 2 H+ + NADH + trans-2-Methyl-5-isopropylhexa-2,5-dienoic acid  (cytosol)
   Genes: CCO77_RS08165 or WP_002804984.1

Naphthalene degradation
1. Spore photoproduct lyase (EC 4.1.99.-) (NP2MSUCCS)
   2-Methylnaphthalene + Fumarate -> Naphthyl-2-methyl-succinic acid  (cytosol)
   Genes: FOC43_RS01160 [WP_002777613.1]

Cyanoamino acid metabolism
1. (Z)-phenylacetaldehyde-oxime hydro-lyase (PACALDOHL)
   (Z)-Phenylacetaldehyde oxime <-> Benzyl cyanide + H2O  (cytosol)
   Genes: CCO77_RS01155 or FOC43_RS02950 [WP_002779590.1]

Oxidative phosphorylation
1. Inorganic Diphosphatase (PPA), EC 3.6.1.1
   H2O + Diphosphate -> H+ + 2 phosphate  (cytosol)
   Genes: CCO77_RS04930 or ppa [WP_002776378.1]

Carbon fixation in photosynthetic organisms
1. Sedoheptulose 1,7-bisphosphate 1-phosphohydrolase (S17BPH)
   H2O + Sedoheptulose 1,7-bisphosphate -> phosphate + Sedoheptulose 7-phosphate  (cytosol)
   Genes: CCO77_RS07895

Starch and sucrose metabolism
1. Sucrose:sucrose 1F-beta-D-fructosyltransferase (S1FBFRCTSLT)
   2 Sucrose <-> 1F-beta-D-Fructosylsucrose + D-glucose  (cytosol)
   Genes: WP_002777808.1 or WP_002792024.1 or CCO77_RS06850

Isoquinoline alkaloid biosynthesis
1. S-Adenosyl-L-methionine:unsaturated-phospholipid methyltransferase (SALMMT)
   S-Adenosyl-L-methionine + Phospholipid olefinic fatty acid <-> S-Adenosyl-L-homocysteine + H+ + Phospholipid methylene fatty acid  (cytosol)
   Genes: CCO77_RS07440

Selenoamino acid metabolism
1. Selenophosphate Synthase (SELNPS), EC 2.7.9.3
   ATP + H2O + Selenide -> AMP + phosphate + Selenophosphate  (cytosol)
   Genes: CCO77_RS03525

Bile acid synthesis
1. Alcohol Dehydrogenase Bile Acid Biosynthesis (r0739)
   NAD+ + 5beta-cholestane-3alpha,7alpha,26-triol <-> H+ + NADH + 3alpha,7alpha-dihydroxy-5beta-cholestan-26-al  (cytosol)
   Genes: WP_002832443.1 or CCO77_RS00110